G2R14 (sirno/niche_expansion_data): Nucleotide Metabolism
Organism: an organism or community that the file does not name
3 reactions and 3 genes.
The model file names no subsystems; reactions are grouped by the subsystem or pathway that their identifiers have in BiGG, VMH, KEGG or MetaCyc, so a group may be only a fragment of its pathway.

- AMP + Inorganic triphosphate <-> ADP + Diphosphate in the cytosol. Adenylate kinase (Inorganic triphosphate) (EC 2.7.4.3), encoded by SEED_fig_6666666_304744_peg_3185.
- ATP + Ammonium + UTP -> ADP + CTP + 2 H+ + Phosphate in the cytosol. CTP synthase  NH3 (EC 6.3.4.2), encoded by SEED_fig_6666666_304744_peg_318.
- H+ + H2O + 5-Methylcytosine <-> Ammonium + Thymine in the cytosol. 5-Methylcytosine aminohydrolase (EC 3.5.4.1), encoded by SEED_fig_6666666_304744_peg_161.

Genes: SEED_fig_6666666_304744_peg_3185, SEED_fig_6666666_304744_peg_318, SEED_fig_6666666_304744_peg_161